iso-bile acids biosynthesis I in an organism or community that the file does not name
Subsystem of SRR22360822_bin.23 (ParkinsonLab/Chicken_microbiome), a genome-scale metabolic model of an organism or community that the file does not name. It holds 4 reactions and 1 gene.

- NAD + Lithocholate ⇌ H+ + NADH + 3-Oxo-5beta-cholanate in the cytosol. 3alpha-Hydroxy-5beta-cholanate:NAD+ oxidoreductase (EC 1.1.1.52), encoded by k141_147409_3677_5242.
- NAD + Cholate ⇌ H+ + NADH + (5beta,7alpha,12alpha)-7,12-dihydroxy-3-oxocholan-24-oate in the cytosol. 3,7,12-trioxo-5beta-cholanate dehydrogenase (EC 1.1.1.52), encoded by k141_147409_3677_5242.
- NAD + Deoxycholate ⇌ H+ + NADH + (5beta,12alpha)-12-hydroxy-3-oxocholan-24-oate in the cytosol. 3alpha-hydroxycholanate dehydrogenase (NAD+) utilizing DCA (EC 1.1.1.52), encoded by k141_147409_3677_5242.
- NAD [cytosol] + Cholate [extracellular space] ⇌ H+ [cytosol] + NADH [cytosol] + (5beta,7alpha,12alpha)-7,12-dihydroxy-3-oxocholan-24-oate [extracellular space]. 3-alpha hydroxysteroid dehydrogenase, NAD+ dependent (EC 1.1.1.52), encoded by k141_147409_3677_5242.